No description (dengxiao01/model_contorl): Purine and Pyrimidine Biosynthesis
Organism: Clostridium botulinum A str. Hall
7 reactions and 6 genes.
The model file names no subsystems; reactions are grouped by the subsystem or pathway that their identifiers have in BiGG, VMH, KEGG or MetaCyc, so a group may be only a fragment of its pathway.

reaction | equation | compartment | EC | gene rule | PMID
mnxr188149 | GMP + diphosphate + 2 H(+) + AMP + L-glutamate <=> XMP + L-glutamine + ATP + H2O | generic compartment 1 | 6.3.5.2 | guaA;CBO3295;CLC_3237 | -
mnxr188247 | IMP + H2O <=> 5-formamido-1-(5-phospho-D-ribosyl)imidazole-4-carboxamide | generic compartment 1 | 2.1.2.3, 3.5.4.10 | purH;CBO2873;CLC_2771 | -
mnxr190625 | (6S)-10-formyltetrahydrofolate + 5-amino-1-(5-phospho-beta-D-ribosyl)imidazole-4-carboxamide <=> (6S)-5,6,7,8-tetrahydrofolate + 5-formamido-1-(5-phospho-D-ribosyl)imidazole-4-carboxamide | generic compartment 1 | 2.1.2.3 | purH;CBO2873;CLC_2771 | -
mnxr188594 | orotidine 5'-phosphate + H(+) <=> UMP + CO2 | generic compartment 1 | 4.1.1.23 | pyrF;CBO3238;CLC_3149 | -
mnxr188600 | orotidine 5'-phosphate + diphosphate <=> 5-phospho-alpha-D-ribose 1-diphosphate + orotate | generic compartment 1 | 2.4.2.10 | pyrE;CBO3235;CLC_3146 | -
mnxr192558 | L-aspartate + carbamoyl phosphate <=> H(+) + N-carbamoyl-L-aspartate + phosphate | generic compartment 1 | 2.1.3.2 | pyrB;CBO3241;CLC_3152 | -
mnxr192666 | IMP + GTP + L-aspartate + 2 H(+) <=> GDP + N6-(1,2-Dicarboxyethyl)-AMP + phosphate | generic compartment 1 | 6.3.4.4 | purA;CBO3616;CLC_3615 | -